Phosphatidylethanolamine Biosynthesis PE(16:1(9Z)/22:2(13Z,16Z)) (SMP0071413, PW072429)

Organism: Mus musculus
Category: Metabolite Pathway / Metabolic
Propagated by homology from PW016065

Description:
Phosphatidylethanolamines (PE) are a class of phospholipids that incorporate a phosphoric acid headgroup into a diacylglycerol backbone. They are the second most abundant phospholipid in eukaryotic cell membranes, and contrary to phosphatidylcholine, it is concentrated with phosphatidylserine in the cell membrane's inner leaflet. In the visualization, all enzymes that are dark green in colour are membrane-localized. The first pathway synthesizes phosphatidylethanolamine from ethanolamine via the Kennedy pathway. First, the cytosol-localized enzyme choline/ethanolamine kinase catalyzes the conversion of choline into phosphocholine. Second, choline-phosphate cytidylyltransferase, localized to the endoplasmic reticulum membrane, catalyzes the conversion of phosphocholine to CDP-choline. Last, choline/ethanolaminephosphotransferase catalyzes phosphatidylcholine biosynthesis from CDP-choline. It requires either magnesium or manganese ions as cofactors. Phosphatidylethanolamine is also synthesized from phosphatidylserine at the mitochondrial inner membrane by phosphatidylserine decarboxylase. Phosphatidylserine, itself, is synthesized using a base-exchange reaction with phosphatidylcholine. This reaction is catalyzed by phosphatidylserine synthase which is located in the endoplasmic reticulum membrane.

Reactions and transport:
1. PC(16:1(9Z)/22:2(13Z,16Z)) + L-Serine => Choline + PS(16:1(9Z)/22:2(13Z,16Z)); enzyme: Phosphatidylserine synthase 1 (Ptdss1); EC 2.7.8.-
2. Transport: PS(16:1(9Z)/22:2(13Z,16Z)) [Endoplasmic Reticulum Membrane] => PS(16:1(9Z)/22:2(13Z,16Z)) [Mitochondrial Inner Membrane]
3. PS(16:1(9Z)/22:2(13Z,16Z)) => PE(16:1(9Z)/22:2(13Z,16Z)) + Carbon dioxide; enzyme: Phosphatidylserine decarboxylase proenzyme, mitochondrial (Pisd)
4. Transport: PE(16:1(9Z)/22:2(13Z,16Z)) [Endoplasmic Reticulum Membrane] => PE(16:1(9Z)/22:2(13Z,16Z)) [Mitochondrial Inner Membrane]
5. Ethanolamine + Adenosine triphosphate => Adenosine diphosphate + Hydrogen Ion + O-Phosphoethanolamine; enzyme: Choline kinase alpha (Chka); EC 2.7.1.82
6. Cytidine triphosphate + O-Phosphoethanolamine => CDP-Ethanolamine + Pyrophosphate; enzyme: Ethanolamine-phosphate cytidylyltransferase (Pcyt2); EC 2.7.7.14
7. CDP-Ethanolamine + DG(16:1(9Z)/22:2(13Z,16Z)/0:0) => Cytidine monophosphate + PE(16:1(9Z)/22:2(13Z,16Z)); enzyme: Choline/ethanolaminephosphotransferase 1 (Cept1)

Linked pathways:
Phosphatidylcholine Biosynthesis via PC(16:1(9Z)/22:2(13Z,16Z))

Proteins:
Phosphatidylserine synthase 1 (Ptdss1, Q99LH2); Ethanolamine-phosphate cytidylyltransferase (Pcyt2, Q922E4); Choline kinase alpha (Chka, O54804); Choline/ethanolaminephosphotransferase 1 (Cept1, Q8BGS7); Phosphatidylserine decarboxylase proenzyme, mitochondrial (Pisd, Q8BSF4)

Metabolites:
Adenosine diphosphate; Adenosine triphosphate; CDP-Ethanolamine; Carbon dioxide; Choline; Cytidine monophosphate; Cytidine triphosphate; DG(16:1(9Z)/22:2(13Z,16Z)/0:0); Ethanolamine; Hydrogen Ion; L-Serine; O-Phosphoethanolamine; PC(16:1(9Z)/22:2(13Z,16Z)); PE(16:1(9Z)/22:2(13Z,16Z)); PS(16:1(9Z)/22:2(13Z,16Z)); Pyrophosphate

References:
PMID 19468303, PMID 15489334, PMID 15161093, PMID 21183079, PMID 10432300, PMID 16141072, PMID 6862014